Oxidative Phosphorylation in an organism or community that the file does not name
Subsystem of bin30.mdl (vicru93/Community-scale-metabolic-modelling-in-AD), a genome-scale metabolic model of an organism or community that the file does not name. It holds 4 reactions and 3 genes.
The model file names no subsystems; reactions are grouped by the subsystem or pathway that their identifiers have in BiGG, VMH, KEGG or MetaCyc, so a group may be only a fragment of its pathway.

1. NADH dehydrogenase (menaquinone-8 & 0 protons) (rxn08971_c0), EC 1.6.5.3
   NADH + H+ + Menaquinone 8 => NAD + Menaquinol 8  (cytosol)
   Genes: bin30.fa_assembly.RAST.CDS.283
   MetaNetX MNXR101863

2. quinone reductase (rxn08976_c0), EC 1.6.5.2, 1.6.5.3
   NADH + H+ + 2-Demethylmenaquinone 8 => NAD + 2-Demethylmenaquinol 8  (cytosol)
   Genes: bin30.fa_assembly.RAST.CDS.283
   MetaNetX MNXR101876

3. lactate oxidation (rxn08792_c0), EC 1.1.2.3
   L-Lactate + Ubiquinone-8 => Pyruvate + Ubiquinol-8  (cytosol)
   Genes: bin30.fa_assembly.RAST.CDS.819_mRNA and bin30.fa_assembly.RAST.CDS.819
   Rhea 45817; MetaNetX MNXR101273

4. L-Lactate dehydrogenase (menaquinone) (rxn08793_c0), EC 1.1.2.3
   L-Lactate + Menaquinone 8 => Pyruvate + Menaquinol 8  (cytosol)
   Genes: bin30.fa_assembly.RAST.CDS.819_mRNA and bin30.fa_assembly.RAST.CDS.819
   MetaNetX MNXR101275

Genes: bin30.fa_assembly.RAST.CDS.283, bin30.fa_assembly.RAST.CDS.819_mRNA, bin30.fa_assembly.RAST.CDS.819